Path2Models BMID000000140905: Reactions with no subsystem (part 1 of 13)
Organism: Homo sapiens
1490 reactions and 2718 genes.

1. Uridine triphosphate:AMP phosphotransferase, EC 2.7.4.10
   H(+) + UDP + ADP ⇌ UTP (3-) + AMP  (intracellular)
   Genes: AK3
   KEGG R00157

2. MNXR14429_i, EC 3.1.3.2, 3.6.1.29, 3.6.1.5
   H(+) + 2 H(+) + UMP(2-) + 2 phosphate ⇌ UTP (3-) + 2 H2O  (intracellular)
   Genes: MetaCyc_HS06471_MONOMER or MetaCyc_HS15974_MONOMER

3. MNXR14611_i, EC 2.7.7.52
   diphosphate(3-) + RNA ⇌ UTP (3-) + RNA  (intracellular)
   Genes: MetaCyc_G66_32486_MONOMER or MetaCyc_HS05903_MONOMER or MetaCyc_HS01436_MONOMER

4. MNXR17217_i, EC 2.7.7.56, 2.7.7.8
   RNA + ribonucleoside diphosphate ⇌ RNA + phosphate  (intracellular)
   Genes: MetaCyc_HS01080_MONOMER or MetaCyc_HS06440_MONOMER

5. MNXR14612_i, EC 2.7.7.48, 2.7.7.6
   diphosphate(3-) + RNA ⇌ RNA + ribonucleoside triphosphate  (intracellular)
   Genes: MetaCyc_HS05568_MONOMER or MetaCyc_HS09773_MONOMER or MetaCyc_HS13656_MONOMER or MetaCyc_HS13028_MONOMER or MetaCyc_HS04177_MONOMER or MetaCyc_HS03673_MONOMER or MetaCyc_HS12611_MONOMER or MetaCyc_HS12408_MONOMER or MetaCyc_HS00875_MONOMER or MetaCyc_HS12148_MONOMER or MetaCyc_HS12049_MONOMER or MetaCyc_HS02685_MONOMER or MetaCyc_HS11939_MONOMER or MetaCyc_HS11940_MONOMER or MetaCyc_HS10712_MONOMER or MetaCyc_HS01986_MONOMER or MetaCyc_HS05669_MONOMER or MetaCyc_HS02703_MONOMER or MetaCyc_HS01914_MONOMER or MetaCyc_HS01915_MONOMER or MetaCyc_HS11591_MONOMER or MetaCyc_HS02437_MONOMER or MetaCyc_HS08632_MONOMER or MetaCyc_HS04544_MONOMER or MetaCyc_HS09678_MONOMER or MetaCyc_HS11206_MONOMER or MetaCyc_HS07543_MONOMER or MetaCyc_HS07463_MONOMER or MetaCyc_HS00127_MONOMER or MetaCyc_HS15651_MONOMER or MetaCyc_HS10309_MONOMER or MetaCyc_HS00587_MONOMER or MetaCyc_HS08959_MONOMER or MetaCyc_HS07161_MONOMER or MetaCyc_HS04907_MONOMER or MetaCyc_HS00940_MONOMER

6. MNXR61660_i, EC 3.1.27.1, 3.1.27.5
   RNA + H2O ⇌ a 3' phosphooligonucleotide + nucleoside 3'-phosphate  (intracellular)
   Genes: MetaCyc_HS16307_MONOMER or MetaCyc_HS16149_MONOMER or MetaCyc_HS13612_MONOMER or MetaCyc_HS12429_MONOMER or MetaCyc_HS11659_MONOMER or MetaCyc_HS17039_MONOMER or MetaCyc_HS10407_MONOMER or MetaCyc_HS09945_MONOMER or MetaCyc_HS09943_MONOMER or MetaCyc_HS09939_MONOMER or MetaCyc_HS09286_MONOMER or MetaCyc_HS09029_MONOMER or MetaCyc_HS06069_MONOMER or MetaCyc_HS02645_MONOMER or MetaCyc_HS10663_MONOMER or MetaCyc_HS09938_MONOMER or MetaCyc_HS05292_MONOMER or MetaCyc_HS00449_MONOMER

7. MNXR61648_i, EC 3.1.22.1
   H2O + double-stranded DNA ⇌ a 5'-hydroxyoligonucleotide + a 3' phosphooligonucleotide  (intracellular)
   Genes: MetaCyc_HS06431_MONOMER or MetaCyc_HS02772_MONOMER

8. MNXR61663_i, EC 3.1.27.3, 3.1.27.4
   RNA + H2O ⇌ a 3' phosphooligonucleotide + a 3'-phosphomononucleotide  (intracellular)
   Genes: MetaCyc_HS06069_MONOMER or MetaCyc_HS09938_MONOMER or MetaCyc_HS09939_MONOMER or MetaCyc_HS09945_MONOMER

9. ATP:nucleoside-diphosphate phosphotransferase, EC 2.7.4.6
   H(+) + ATP + ribonucleoside diphosphate ⇌ ribonucleoside triphosphate + ADP  (intracellular)
   Genes: MetaCyc_ENSG00000112981_MONOMER or MetaCyc_ENSG00000011052_MONOMER or MetaCyc_HS04463_MONOMER or MetaCyc_HS02442_MONOMER or MetaCyc_HS02473_MONOMER or MetaCyc_HS04621_MONOMER or MetaCyc_HS10449_MONOMER or MetaCyc_HS06995_MONOMER
   KEGG R00331

10. MNXR62120_i
   H2O + 2'-deoxyribonucleoside triphosphate + an oxidized flavodoxin ⇌ a reduced flavodoxin + ribonucleoside triphosphate  (intracellular)

11. MNXR24366_i
   H2O + dGTP(3-) + an oxidized flavodoxin ⇌ a reduced flavodoxin + GTP  (intracellular)

12. MNXR24365_i
   H2O + dATP + an oxidized flavodoxin ⇌ ATP + a reduced flavodoxin  (intracellular)

13. MNXR24364_i
   H2O + an oxidized flavodoxin + dUTP(3-) ⇌ UTP (3-) + a reduced flavodoxin  (intracellular)

14. MNXR20356_i, EC 1.18.1.2
   H(+) + an oxidized flavodoxin + NADPH ⇌ a reduced flavodoxin + NADP(+)  (intracellular)
   Genes: MetaCyc_HS08587_MONOMER

15. MNXR24363_i
   H2O + dCTP(3-) + an oxidized flavodoxin ⇌ a reduced flavodoxin + CTP(3-)  (intracellular)

16. MNXR24844_i, EC 2.7.7.72
   ATP + a tRNA precursor + 2 CTP(3-) ⇌ 3 diphosphate(3-) + a tRNA containing a 3' CCA end  (intracellular)
   Genes: MetaCyc_HS01080_MONOMER

17. squalene synthase, EC 2.5.1.21
   H(+) + 2 Farnesyl diphosphate + NADPH ⇌ 2 diphosphate(3-) + squalene + NADP(+)  (intracellular)
   Genes: FDFT1 or MetaCyc_HS01329_MONOMER
   KEGG R06223

18. Propane-1,2-diol:NAD+ 1-oxidoreductase, EC 1.1.1.21
   H(+) + lactaldehyde + NADPH ⇌ propane-1,2-diol + NADP(+)  (intracellular)
   Genes: AKR1B1 or AKR1B10
   KEGG R02577

19. MNXR61889_i, EC 1.1.1.-
   H(+) + 3-oxo-cholyl-CoA + NADPH ⇌ choloyl-CoA + NADP(+)  (intracellular)
   Genes: MetaCyc_HS01113_MONOMER or MetaCyc_HS07754_MONOMER

20. MNXR930_i, EC 2.3.1.65
   H(+) + CoA + taurocholate ⇌ taurine + choloyl-CoA  (intracellular)
   Genes: MetaCyc_HS06239_MONOMER

21. MNXR61505_i, EC 2.3.1.176
   CoA + 3alpha,7alpha,12alpha-trihydroxy-24-oxo-5beta-cholestan-26-oyl-CoA(4-) ⇌ choloyl-CoA + propanoyl-CoA  (intracellular)
   Genes: MetaCyc_HS09539_MONOMER or MetaCyc_HS03991_MONOMER

22. MNXR62028_i, EC 2.3.1.9
   CoA + 2-methylacetoacetyl-CoA(4-) ⇌ acetyl-CoA(4-) + propanoyl-CoA  (intracellular)
   Genes: MetaCyc_ENSG00000120437_MONOMER or MetaCyc_HS01167_MONOMER or MetaCyc_HS06436_MONOMER

23. MNXR61460_i, EC 1.2.1.27
   H(+) + NADH(2-) + bicarbonate + propanoyl-CoA ⇌ CoA + H2O + 2-methyl-3-oxopropanoate + NAD(+)  (intracellular)
   Genes: MetaCyc_HS04328_MONOMER

24. Lactaldehyde:NAD+ 1-oxidoreductase, EC 1.1.1.21
   H(+) + NADH(2-) + methylglyoxal ⇌ lactaldehyde + NAD(+)  (intracellular)
   Genes: AKR1B1 or AKR1B10
   KEGG R02531

25. 2-Propyn-1-al:NAD+ oxidoreductase, EC 1.2.1.3
   H2O + prop-2-ynal + NAD(+) ⇌ 2 H(+) + NADH(2-) + propynoate  (intracellular)
   Genes: ALDH2 or ALDH1B1 or ALDH9A1 or ALDH3A2 or ALDH7A1
   KEGG R02940

26. pyruvate:NAD+ 2-oxidoreductase (CoA-acetylating), EC 1.2.1.-, 1.2.1.51, 1.2.4.1, 1.8.1.4, 2.3.1.12
   CoA + pyruvate + NAD(+) ⇌ NADH(2-) + CO(2) + acetyl-CoA(4-)  (intracellular)
   Genes: DLAT or DLD or PDHA1 or PDHA2 or PDHB or PDHX or MetaCyc_HS05573_MONOMER or MetaCyc_HS09727_MONOMER or MetaCyc_HS07688_MONOMER or MetaCyc_ENSG00000110435_MONOMER or MetaCyc_HS01727_MONOMER
   KEGG R00209

27. Acetyl-CoA:carbon-dioxide ligase (ADP-forming), EC 6.4.1.2
   acetyl-CoA(4-) + Carboxybiotin-carboxyl-carrier protein ⇌ malonyl-CoA(5-) + Holo-[carboxylase]  (intracellular)
   Genes: ACACA or ACACB
   KEGG R04386

28. biotin-carboxyl-carrier-protein:carbon-dioxide ligase (ADP-forming), EC 6.3.4.14
   ATP + bicarbonate + Holo-[carboxylase] ⇌ Carboxybiotin-carboxyl-carrier protein + ADP + phosphate  (intracellular)
   Genes: ACACA or ACACB
   KEGG R04385

29. Acetyl-CoA:N-hydroxyarylamine O-acetyltransferase, EC 2.3.1.118
   CoA + N-acetoxyarylamine ⇌ an N-hydroxy-arylamine + acetyl-CoA(4-)  (intracellular)
   Genes: MetaCyc_HS08090_MONOMER or MetaCyc_HS10301_MONOMER
   KEGG R08386

30. MNXR20296_i, EC 2.3.1.57
   H(+) + CoA + Aliphatic-N-Acetyl-Diamines ⇌ an aliphatic α,ω-diamine + acetyl-CoA(4-)  (intracellular)
   Genes: MetaCyc_HS06837_MONOMER or MetaCyc_HS05339_MONOMER

31. MNXR61978_i, EC 2.3.1.48
   acetyl-CoA(4-) + MNXM94345_i ⇌ an acetylated histone + CoA  (intracellular)
   Genes: MetaCyc_HS03036_MONOMER or MetaCyc_HS10602_MONOMER or MetaCyc_HS07876_MONOMER or MetaCyc_HS05922_MONOMER or MetaCyc_HS05804_MONOMER or MetaCyc_HS04893_MONOMER or MetaCyc_HS03746_MONOMER or MetaCyc_HS01476_MONOMER or MetaCyc_HS01435_MONOMER or MetaCyc_HS02515_MONOMER or MetaCyc_HS03151_MONOMER or MetaCyc_HS06172_MONOMER or MetaCyc_HS08145_MONOMER or MetaCyc_HS10483_MONOMER or MetaCyc_HS10499_MONOMER or MetaCyc_HS05313_MONOMER or MetaCyc_HS05312_MONOMER or MetaCyc_HS11941_MONOMER or MetaCyc_HS11930_MONOMER or MetaCyc_HS02071_MONOMER or MetaCyc_HS04721_MONOMER or MetaCyc_HS00138_MONOMER or MetaCyc_HS13275_MONOMER or MetaCyc_HS11066_MONOMER

32. MNXR19964_i, EC 3.5.1.98
   N(6)-acetyl-L-lysine zwitterion + a deacetylated histone ⇌ an acetylated histone  (intracellular)
   Genes: MetaCyc_HS07343_MONOMER or MetaCyc_HS10370_MONOMER or MetaCyc_HS08867_MONOMER or MetaCyc_HS07390_MONOMER or MetaCyc_HS04015_MONOMER or MetaCyc_HS03168_MONOMER or MetaCyc_HS12410_MONOMER or MetaCyc_HS01799_MONOMER or MetaCyc_HS00927_MONOMER or MetaCyc_HS12154_MONOMER or MetaCyc_HS12110_MONOMER

33. MNXR61851_i, EC 2.3.1.9
   CoA + acetoacetyl-CoA ⇌ 2 acetyl-CoA(4-)  (intracellular)
   Genes: MetaCyc_HS06436_MONOMER or MetaCyc_ENSG00000120437_MONOMER or MetaCyc_HS01167_MONOMER

34. MNXR62395_i, EC 2.3.1.194
   H(+) + acetyl-CoA(4-) + malonyl-CoA ⇌ CoA + CO(2) + acetoacetyl-CoA  (intracellular)
   Genes: MetaCyc_HS01400_MONOMER

35. MNXR61848_i, EC 6.2.1.16
   diphosphate(3-) + AMP + acetoacetyl-CoA ⇌ CoA + acetoacetate + ATP  (intracellular)
   Genes: MetaCyc_HS01400_MONOMER

36. (S)-3-Hydroxybutanoate:2-oxoglutarate oxidoreductase, EC 1.1.99.24
   acetoacetate + (R)-2-hydroxyglutarate ⇌ 2-oxoglutarate + (S)-3-hydroxybutanoate  (intracellular)
   Genes: MetaCyc_HS07450_MONOMER
   KEGG R03225

37. 2-Oxoglutarate dehydrogenase complex, EC 1.2.1.52, 1.2.4.2, 1.8.1.4, 2.3.1.61
   CoA + 2-oxoglutarate + NAD(+) ⇌ NADH(2-) + CO(2) + succinyl-CoA(5-)  (intracellular)
   Genes: DLD or DLST or OGDH or OGDHL
   KEGG R08549

38. 3-methyl-2-oxobutanoate:[dihydrolipoyllysine-residue (2-methylpropanoyl)transferase] lipoyllysine 2-oxidoreductase (decarboxylating, acceptor-2-methylpropanoylating), EC 1.2.4.4
   H(+) + 3-methyl-2-oxobutanoate + Enzyme N6-(lipoyl)lysine ⇌ CO(2) + [Dihydrolipoyllysine-residue (2-methylpropanoyl)transferase] S-(2-methylpropanoyl)dihydrolipoyllysine  (intracellular)
   Genes: BCKDHA or BCKDHB
   KEGG R01701

39. (S)-3-Methyl-2-oxopentanoate:[dihydrolipoyllysine-residue (2-methylpropanoyl)transferase] lipoyllysine 2-oxidoreductase (decarboxylating, acceptor-2-methylpropanoylating), EC 1.2.4.4
   H(+) + (S)-3-methyl-2-oxovalerate + Enzyme N6-(lipoyl)lysine ⇌ CO(2) + [Dihydrolipoyllysine-residue (2-methylpropanoyl)transferase] S-(2-methylbutanoyl)dihydrolipoyllysine  (intracellular)
   Genes: BCKDHA or BCKDHB
   KEGG R04225

40. 4-methyl-2-oxopentanoate:[dihydrolipoyllysine-residue (2-methylpropanoyl)transferase] lipoyllysine 2-oxidoreductase (decarboxylating, acceptor-2-methylpropanoylating), EC 1.2.4.4
   H(+) + 4-methyl-2-oxopentanoate + Enzyme N6-(lipoyl)lysine ⇌ CO(2) + [Dihydrolipoyllysine-residue (2-methylpropanoyl)transferase] S-(3-methylbutanoyl)dihydrolipoyllysine  (intracellular)
   Genes: BCKDHA or BCKDHB
   KEGG R01702

41. 2-oxoglutarate:[dihydrolipoyllysine-residue succinyltransferase]-lipoyllysine 2-oxidoreductase (decarboxylating, acceptor-succinylating), EC 1.2.4.2
   2 H(+) + 2-oxoglutarate + Enzyme N6-(lipoyl)lysine ⇌ CO(2) + [Dihydrolipoyllysine-residue succinyltransferase] S-succinyldihydrolipoyllysine  (intracellular)
   Genes: DLD or DLST or OGDH or OGDHL
   KEGG R01700

42. MNXR61998_i, EC 1.2.4.4
   H(+) + 4-methyl-2-oxopentanoate + an [apo BCAA dehydrogenase E2 protein] N6-lipoyl-L-lysine ⇌ a [apo BCAA dehydrogenase E2 protein] N6-S-[3-methylbutanoyl]dihydrolipoyl-L-lysine + CO(2)  (intracellular)
   Genes: MetaCyc_ENSG00000142046_MONOMER or MetaCyc_ENSG00000083123_MONOMER

43. MNXR61993_i, EC 2.3.1.168
   a [apo BCAA dehydrogenase E2 protein] N6-S-[3-methylbutanoyl]dihydrolipoyl-L-lysine + CoA ⇌ an [apo BCAA dehydrogenase E2 protein] N6-dihydrolipoyl-L-lysine + isovaleryl-CoA  (intracellular)
   Genes: MetaCyc_HS06432_MONOMER

44. MNXR19382_i, EC 2.3.1.168
   isobutyryl-CoA + an [apo BCAA dehydrogenase E2 protein] N6-dihydrolipoyl-L-lysine ⇌ an [apo BCAA dehydrogenase E2 protein] N6-S-[2-methylpropanoyl]dihydrolipoyl-L-lysine + CoA  (intracellular)
   Genes: MetaCyc_ENSG00000083123_MONOMER or MetaCyc_ENSG00000142046_MONOMER or MetaCyc_HS06432_MONOMER or MetaCyc_MONOMER_12007

45. MNXR61463_i, EC 1.2.4.4
   H(+) + 3-methyl-2-oxobutanoate + an [apo BCAA dehydrogenase E2 protein] N6-lipoyl-L-lysine ⇌ an [apo BCAA dehydrogenase E2 protein] N6-S-[2-methylpropanoyl]dihydrolipoyl-L-lysine + CO(2)  (intracellular)
   Genes: MetaCyc_MONOMER_12005 or MetaCyc_MONOMER_12006 or MetaCyc_ENSG00000142046_MONOMER or MetaCyc_ENSG00000083123_MONOMER

46. MNXR37880_i, EC 2.3.1.41
   CO(2) + a 3-oxo-hexanoyl-[acp] + holo-[acyl-carrier protein] ⇌ a butyryl-[acp] + a malonyl-[acp]  (intracellular)
   Genes: MetaCyc_HS16802_MONOMER

47. MNXR23862_i, EC 1.3.1.39
   H(+) + NADPH + a crotonyl-[acp] ⇌ NADP(+) + a butyryl-[acp]  (intracellular)
   Genes: MetaCyc_HS09992_MONOMER

48. MNXR63792_i, EC 2.3.1.41
   H(+) + a butyryl-[acp] + malonyl-CoA ⇌ CoA + CO(2) + a 3-oxo-hexanoyl-[acp]  (intracellular)
   Genes: MetaCyc_HS16802_MONOMER or MetaCyc_HS09992_MONOMER or MetaCyc_HS07707_MONOMER

49. MNXR23864_i, EC 1.1.1.100
   H(+) + NADPH + a 3-oxo-hexanoyl-[acp] ⇌ an (R)-3-hydroxyhexanoyl-[acp] + NADP(+)  (intracellular)

50. MNXR23865_i, EC 4.2.1.59
   H2O + a trans hex-2-enoyl-[acp] ⇌ an (R)-3-hydroxyhexanoyl-[acp]  (intracellular)
   Genes: MetaCyc_G66_33210_MONOMER or MetaCyc_HS09992_MONOMER

51. long-chain acyl-CoA:NADPH reductase, EC 1.2.1.84
   2 H(+) + acyl-CoA + 2 NADPH ⇌ CoA + 2 NADP(+) + fatty alcohol  (intracellular)
   Genes: MetaCyc_HS12166_MONOMER or MetaCyc_HS16231_MONOMER
   KEGG R10104

52. MNXR61866_i, EC 2.5.1.26
   fatty acid anion + 1-alkyl-glycerone 3-phosphate ⇌ 1-acylglycerone 3-phosphate + fatty alcohol  (intracellular)
   Genes: MetaCyc_HS04068_MONOMER or MetaCyc_HS00389_MONOMER

53. MNXR3338_i, EC 1.14.21.6, 1.3.3.2
   2 H2O + NADP(+) + 7-dehydrodesmosterol ⇌ H(+) + dioxygen + NADPH + 5alpha-cholesta-7,24-dien-3beta-ol  (intracellular)
   Genes: MetaCyc_HS03271_MONOMER

54. MNXR20142_i, EC 1.4.3.2
   H(+) + H2O + dioxygen + L-argininium(1+) ⇌ H(+) + 5-guanidino-2-oxopentanoate + NH4(+) + hydrogen peroxide  (intracellular)
   Genes: MetaCyc_HS02660_MONOMER

55. L-aspartate:NADP+ oxidoreductase (deaminating), EC 1.4.1.21
   H2O + L-aspartate(1-) + NADP(+) ⇌ H(+) + NH4(+) + oxaloacetate + NADPH  (intracellular)
   Genes: MetaCyc_G66_33959_MONOMER
   KEGG R07165

56. MNXR62081_i, EC 1.4.3.13
   H2O + dioxygen + a [protein]-L-lysine ⇌ H(+) + NH4(+) + a protein L-allysine + hydrogen peroxide  (intracellular)
   Genes: MetaCyc_ENSG00000115318_MONOMER or MetaCyc_ENSG00000129038_MONOMER or MetaCyc_ENSG00000134013_MONOMER or MetaCyc_ENSG00000138131_MONOMER or MetaCyc_HS03646_MONOMER

57. S-Alkyl-L-cysteine alkylthiol-lyase (deaminating), EC 4.4.1.13, 4.4.1.6
   NH4(+) + pyruvate + holo-[acyl-carrier protein] ⇌ S-alkyl-L-cysteine + H2O  (intracellular)
   Genes: MetaCyc_HS10240_MONOMER or MetaCyc_HS06422_MONOMER
   KEGG R02953

58. MNXR36124_i, EC 3.4.11.2
   S-alkyl-L-cysteine + glycine ⇌ a [Cys-Gly]-S-conjugate + H2O  (intracellular)
   Genes: MetaCyc_HS09457_MONOMER

59. MNXR35949_i, EC 3.4.19.9
   H2O + a glutathione-toxin conjugate ⇌ a [Cys-Gly]-S-conjugate + L-glutamate  (intracellular)
   Genes: MetaCyc_HS01957_MONOMER or MetaCyc_HS05482_MONOMER or MetaCyc_HS09617_MONOMER or MetaCyc_HS13255_MONOMER or MetaCyc_HS15823_MONOMER or MetaCyc_HS06361_MONOMER

60. MNXR37110_i, EC 6.3.2.17
   ATP + an N10-formyl-tetrahydrofolate + L-glutamate ⇌ ADP + an N10-formyl-tetrahydrofolate + phosphate  (intracellular)
   Genes: MetaCyc_HS06237_MONOMER

61. MNXR22733_i, EC 3.5.4.9
   5,10-methenyl-tetrahydropteroyl-[γ-Glu](n) + H2O ⇌ an N10-formyl-tetrahydrofolate  (intracellular)
   Genes: MetaCyc_HS00858_MONOMER or MetaCyc_HS08926_MONOMER or MetaCyc_HS16727_MONOMER or MetaCyc_HS17032_MONOMER or MetaCyc_HS17649_MONOMER

62. MNXR22734_i, EC 6.3.4.3
   ADP + an N10-formyl-tetrahydrofolate + phosphate ⇌ a tetrahydrofolate-glutamate + ATP + formate  (intracellular)
   Genes: MetaCyc_HS02138_MONOMER or MetaCyc_HS04384_MONOMER

63. MNXR61948_i, EC 3.1.2.10
   H2O + formyl-CoA ⇌ H(+) + CoA + formate  (intracellular)

64. MNXR57686_i, EC 1.14.13.70
   4 H2O + formate + 3 NADP(+) + 4,4-dimethyl-5-α-cholesta-8,14-dien-3-β-ol ⇌ 2 H(+) + 3 dioxygen + 24,25-dihydrolanosterol + 3 NADPH  (intracellular)
   Genes: MetaCyc_HS00076_MONOMER

65. MNXR24629_i
   H(+) + dioxygen + 24,25-dihydrolanosterol + NADPH ⇌ 4,4-dimethyl-14α-hydroxymethyl-5α-cholesta-8-en-3β-ol + H2O + NADP(+)  (intracellular)
   Genes: MetaCyc_HS00076_MONOMER

66. MNXR24630_i
   H(+) + 4,4-dimethyl-14α-hydroxymethyl-5α-cholesta-8-en-3β-ol + dioxygen + NADPH ⇌ 4,4-dimethyl-14α-formyl-5α-cholesta-8-en-3β-ol + 2 H2O + NADP(+)  (intracellular)
   Genes: MetaCyc_HS00076_MONOMER

67. MNXR24631_i
   H2O + formate + NADP(+) + 4,4-dimethyl-5-α-cholesta-8,14-dien-3-β-ol ⇌ 4,4-dimethyl-14α-formyl-5α-cholesta-8-en-3β-ol + dioxygen + NADPH  (intracellular)
   Genes: MetaCyc_HS00076_MONOMER

68. alkane,reduced-flavoprotein:oxygen oxidoreductase (RH-hydroxylating), EC 1.14.14.1
   H2O + an oxidized flavoprotein + a primary alcohol ⇌ a reduced flavoprotein + A + dioxygen  (intracellular)
   Genes: MetaCyc_G66_33191_MONOMER or MetaCyc_HS10343_MONOMER or MetaCyc_HS09587_MONOMER or MetaCyc_HS00076_MONOMER or MetaCyc_HS11946_MONOMER or MetaCyc_HS09588_MONOMER or MetaCyc_HS08023_MONOMER or MetaCyc_HS17579_MONOMER or MetaCyc_HS17052_MONOMER or MetaCyc_HS15570_MONOMER or MetaCyc_HS15568_MONOMER or MetaCyc_HS15567_MONOMER or MetaCyc_HS14261_MONOMER or MetaCyc_HS13342_MONOMER or MetaCyc_HS14848_MONOMER or MetaCyc_HS15973_MONOMER or MetaCyc_HS01997_MONOMER or MetaCyc_HS05409_MONOMER or MetaCyc_HS10333_MONOMER or MetaCyc_HS09585_MONOMER or MetaCyc_HS10412_MONOMER or MetaCyc_HS10420_MONOMER or MetaCyc_HS06728_MONOMER or MetaCyc_HS06721_MONOMER or MetaCyc_HS06413_MONOMER or MetaCyc_HS06459_MONOMER or MetaCyc_HS06458_MONOMER or MetaCyc_HS03073_MONOMER or MetaCyc_HS00409_MONOMER or MetaCyc_HS08545_MONOMER or MetaCyc_HS02875_MONOMER or MetaCyc_HS06443_MONOMER or MetaCyc_HS05902_MONOMER or MetaCyc_HS06977_MONOMER
   KEGG R04122

69. MNXR23379_i, EC 1.14.14.1
   hydroxyacetone + H2O + an oxidized flavoprotein ⇌ a reduced flavoprotein + acetone + dioxygen  (intracellular)
   Genes: MetaCyc_HS10343_MONOMER or MetaCyc_HS05414_MONOMER or MetaCyc_HS11946_MONOMER or MetaCyc_HS09588_MONOMER or MetaCyc_HS08023_MONOMER

70. MNXR24689_i, EC 1.14.14.1
   (S)-nicotine + a reduced flavoprotein ⇌ nicotine-Δ1'5'-iminium ion + an oxidized flavoprotein  (intracellular)
   Genes: MetaCyc_HS10343_MONOMER or MetaCyc_HS11946_MONOMER or MetaCyc_HS09588_MONOMER or MetaCyc_HS08023_MONOMER or MetaCyc_HS17579_MONOMER or MetaCyc_HS17052_MONOMER or MetaCyc_HS15973_MONOMER or MetaCyc_HS15570_MONOMER or MetaCyc_HS15568_MONOMER or MetaCyc_HS15567_MONOMER or MetaCyc_HS14848_MONOMER or MetaCyc_HS14261_MONOMER or MetaCyc_HS13342_MONOMER

71. MNXR64150_i, EC 1.2.3.-
   H(+) + hydrogen peroxide + (-)-cotinine ⇌ nicotine-Δ1'5'-iminium ion + H2O + dioxygen  (intracellular)
   Genes: MetaCyc_ENSG00000138356_MONOMER

72. MNXR56352_i
   H2O + NADP(+) + 4-carboxyzymosterol ⇌ dioxygen + NADPH + zymosterol intermediate 1b  (intracellular)
   Genes: MetaCyc_HS00650_MONOMER

73. MNXR56355_i
   2 H2O + NADP(+) + zymosterol intermediate 1b ⇌ H(+) + dioxygen + NADPH + zymosterol intermediate 1a  (intracellular)
   Genes: MetaCyc_HS00650_MONOMER

74. MNXR56227_i
   H2O + NADP(+) + zymosterol intermediate 1a ⇌ H(+) + 4alpha-methylzymosterol + dioxygen + NADPH  (intracellular)
   Genes: MetaCyc_HS00650_MONOMER

75. MNXR63177_i, EC 1.14.13.72
   4 H2O + 3 NADP(+) + 4-carboxyzymosterol ⇌ 2 H(+) + 4alpha-methylzymosterol + 3 dioxygen + 3 NADPH  (intracellular)
   Genes: MetaCyc_HS00650_MONOMER

76. L-phenylalanine,tetrahydrobiopterin:oxygen oxidoreductase(4-hydroxylating), EC 1.14.16.1
   5,6,7,8-tetrahydrobiopterin + dioxygen + L-phenylalanine ⇌ 4a-hydroxytetrahydrobiopterin + L-tyrosine zwitterion  (intracellular)
   Genes: MetaCyc_HS10374_MONOMER
   KEGG R07211

77. MNXR37718_i, EC 4.2.1.96
   4a-hydroxytetrahydrobiopterin ⇌ H2O + 7,8-dihydrobiopterin  (intracellular)
   Genes: MetaCyc_HS09360_MONOMER or MetaCyc_HS13433_MONOMER

78. MNXR37719_i, EC 1.5.1.-
   5,6,7,8-tetrahydrobiopterin + NAD(+) ⇌ H(+) + NADH(2-) + 7,8-dihydrobiopterin  (intracellular)
   Genes: MetaCyc_HS07746_MONOMER

79. MNXR61443_i, EC 1.1.1.178
   H(+) + NADH(2-) + 2-methylacetoacetyl-CoA(4-) ⇌ 2-methyl-3-hydroxybutyryl-CoA + NAD(+)  (intracellular)
   Genes: MetaCyc_HS01071_MONOMER

80. MNXR64201_i, EC 4.2.1.17
   H2O + 2-methylbut-2-enoyl-CoA ⇌ 2-methyl-3-hydroxybutyryl-CoA  (intracellular)
   Genes: MetaCyc_HS05132_MONOMER or MetaCyc_HS17054_MONOMER or MetaCyc_HS15845_MONOMER or MetaCyc_HS01481_MONOMER

81. MNXR61444_i, EC 1.1.1.211, 1.1.1.35
   H(+) + NADH(2-) + 3-oxo-fatty acyl-CoA(4-) ⇌ a (3S)-3-hydroxyacyl-CoA + NAD(+)  (intracellular)
   Genes: MetaCyc_HS01481_MONOMER or MetaCyc_HS01071_MONOMER or MetaCyc_HS17054_MONOMER or MetaCyc_HS15845_MONOMER or MetaCyc_HS06563_MONOMER or MetaCyc_HS03720_MONOMER

82. MNXR20333_i, EC 4.2.1.17, 4.2.1.74
   H2O + a trans-2-enoyl-CoA ⇌ a (3S)-3-hydroxyacyl-CoA  (intracellular)
   Genes: MetaCyc_HS05132_MONOMER or MetaCyc_HS17054_MONOMER or MetaCyc_HS15845_MONOMER or MetaCyc_HS03720_MONOMER or MetaCyc_HS01481_MONOMER

83. MNXR20609_i, EC 5.1.2.3
   a (3R)-3-hydroxyacyl-CoA ⇌ a (3S)-3-hydroxyacyl-CoA  (intracellular)

84. MNXR23380_i
   H(+) + NADH(2-) + hydroxyacetone ⇌ (S)-propane-1,2-diol + NAD(+)  (intracellular)
   Genes: MetaCyc_HS02925_MONOMER or MetaCyc_HS01502_MONOMER

85. MNXR19554_i, EC 2.7.1.160
   H2O + nicotinamide + ADP ribose 1'',2''-cyclic phosphate + an uncharged tRNA ⇌ NAD(+) + a 2'-phospho-[ligated tRNA]  (intracellular)
   Genes: MetaCyc_HS07639_MONOMER

86. MNXR21892_i, EC 6.5.1.-
   diphosphate(3-) + AMP + a 2'-phospho-[ligated tRNA] ⇌ a 5' half-tRNA molecule with a 2',3' cyclic phosphate on its 3' end + ATP + a 3' half-tRNA molecule with a hydroxyl on its 5' end  (intracellular)

87. MNXR19678_i, EC 3.1.27.9
   a polycistronic tRNA precursor ⇌ a 5' half-tRNA molecule with a 2',3' cyclic phosphate on its 3' end + a tRNA intron + a 3' half-tRNA molecule with a hydroxyl on its 5' end  (intracellular)
   Genes: MetaCyc_HS11953_MONOMER or MetaCyc_HS13020_MONOMER or MetaCyc_HS10201_MONOMER or MetaCyc_HS08007_MONOMER

88. MNXR20704_i, EC 1.2.1.3
   H2O + octanal + NAD(+) ⇌ 2 H(+) + NADH(2-) + octanoate  (intracellular)
   Genes: MetaCyc_HS01061_MONOMER or MetaCyc_HS06276_MONOMER or MetaCyc_HS06992_MONOMER

89. MNXR63220_i, EC 1.2.1.3
   H2O + fatty aldehyde + NAD(+) ⇌ H(+) + NADH(2-) + fatty acid anion  (intracellular)
   Genes: MetaCyc_HS01061_MONOMER

90. Acylcholine acylhydrolase, EC 3.1.1.8
   H2O + acylcholine ⇌ H(+) + fatty acid anion + choline  (intracellular)
   Genes: MetaCyc_HS03747_MONOMER
   KEGG R01029

91. MNXR6729_i, EC 3.1.1.77
   a 3-(acyloxy)acyl group of bacterial toxin ⇌ a 3-hydroxyacyl group of bacterial toxin + fatty acid anion  (intracellular)
   Genes: MetaCyc_HS06138_MONOMER

92. MNXR64184_i, EC 3.1.1.13
   H2O + steryl ester ⇌ H(+) + fatty acid anion + sterol  (intracellular)
   Genes: MetaCyc_HS02417_MONOMER or MetaCyc_HS01328_MONOMER or MetaCyc_HS03027_MONOMER or MetaCyc_HS10190_MONOMER

93. 1,2-Diacyl-sn-glycerol acylhydrolase, EC 3.1.1.-, 3.1.1.3
   H2O + 1,2-diacyl-sn-glycerol ⇌ H(+) + 2-acylglycerol + fatty acid anion  (intracellular)
   KEGG R02688

94. MNXR37556_i, EC 2.3.1.-
   2 1,2-diacyl-sn-glycerol ⇌ a triacylglycerol + 2-acylglycerol  (intracellular)

95. MNXR63185_i, EC 2.3.1.158
   a triacylglycerol + 1-acylglycerophosphocholine ⇌ a 1,2-diacyl-sn-glycero-3-phosphocholine + 1,2-diacyl-sn-glycerol  (intracellular)

96. MNXR61495_i, EC 2.3.1.135
   2-acylglycerophosphocholine + an all-trans-retinyl ester + a cellular-retinol-binding protein ⇌ a 1,2-diacyl-sn-glycero-3-phosphocholine + an all-trans retinol-[cellular-retinol-binding-protein]  (intracellular)
   Genes: MetaCyc_HS04474_MONOMER

97. MNXR61509_i, EC 2.3.1.43
   steryl ester + 1-acylglycerophosphocholine ⇌ a 1,2-diacyl-sn-glycero-3-phosphocholine + sterol  (intracellular)
   Genes: MetaCyc_HS02453_MONOMER

98. MNXR62626_i, EC 2.3.1.135
   2-acylglycerophosphocholine + a cellular-retinol-binding protein + an 11-cis-retinyl ester ⇌ a 1,2-diacyl-sn-glycero-3-phosphocholine + an 11-cis retinol-[cellular-retinol-binding-protein]  (intracellular)
   Genes: MetaCyc_HS04474_MONOMER

99. MNXR22220_i
   all-trans-retinol + a cellular-retinol-binding protein ⇌ an all-trans retinol-[cellular-retinol-binding-protein]  (intracellular)
   Genes: MetaCyc_ENSG00000139194_MONOMER or MetaCyc_ENSG00000114113_MONOMER or MetaCyc_ENSG00000114115_MONOMER

100. MNXR20764_i, EC 1.17.3.-
   H2O + an all-trans retinol-[cellular-retinol-binding-protein] + NAD(+) ⇌ H(+) + NADH(2-) + retinoate  (intracellular)
   Genes: MetaCyc_HS08270_MONOMER

101. MNXR21907_i, EC 1.1.1.14
   H(+) + NADH(2-) + keto-D-fructose ⇌ D-glucitol + NAD(+)  (intracellular)
   Genes: MetaCyc_HS16030_MONOMER or MetaCyc_HS14782_MONOMER or MetaCyc_HS06691_MONOMER

102. RXN-13872
   NAD(+) ⇌ cyclic ADP-ribose: C15H20N5O13P2 + nicotinamide  (intracellular)
   Genes: MetaCyc_HS00103_MONOMER

103. NAD+:peptide-diphthamide N-(ADP-D-ribosyl)transferase, EC 2.4.2.36
   NAD(+) + diphthamide in eEF-2 ⇌ ADP-ribosyl diphthamide + nicotinamide  (intracellular)
   Genes: MetaCyc_HS05308_MONOMER
   KEGG R04074

104. NADP+:nicotinate ADP-ribosyltransferase
   NADP(+) + nicotinate ⇌ nicotinate-adenine dinucleotide phosphate: C21H23N6O18P3 + nicotinamide  (intracellular)
   Genes: MetaCyc_HS00103_MONOMER

105. MNXR61596_i, EC 2.4.2.31
   NADP(+) + L-argininium(1+) ⇌ a protein-Nω-(ADP-D-ribosyl)-L-arginine + nicotinamide  (intracellular)
   Genes: MetaCyc_HS01247_MONOMER or MetaCyc_HS03406_MONOMER or MetaCyc_HS05308_MONOMER or MetaCyc_HS09538_MONOMER or MetaCyc_HS08104_MONOMER

106. MNXR49168_i, EC 3.2.2.19
   ADP-D-ribose + a [protein]-L-arginine ⇌ a protein-Nω-(ADP-D-ribosyl)-L-arginine + H2O  (intracellular)
   Genes: MetaCyc_HS07211_MONOMER

107. RXN-13971
   NADP(+) ⇌ cyclic ADP-ribose phosphate: C15H19N5O16P3 + nicotinamide  (intracellular)

108. NAD+:poly(adenosine diphosphate D-ribose)ADP-D-ribosyltransferase, EC 2.4.2.30
   H(+) + a ADP-D-ribosyl acceptor + nicotinamide ⇌ a ADP-D-ribosyl acceptor + NAD(+)  (intracellular)
   Genes: MetaCyc_HS17104_MONOMER or MetaCyc_HS16181_MONOMER or MetaCyc_HS16180_MONOMER or MetaCyc_HS15095_MONOMER or MetaCyc_HS14395_MONOMER or MetaCyc_HS13734_MONOMER or MetaCyc_HS13730_MONOMER or MetaCyc_HS13697_MONOMER or MetaCyc_HS12735_MONOMER or MetaCyc_HS00729_MONOMER or MetaCyc_HS05285_MONOMER or MetaCyc_HS15774_MONOMER or MetaCyc_HS02404_MONOMER or MetaCyc_HS16623_MONOMER or MetaCyc_HS03037_MONOMER or MetaCyc_HS10642_MONOMER or MetaCyc_HS00555_MONOMER or MetaCyc_HS07107_MONOMER
   KEGG R04176

109. MNXR21300_i, EC 1.6.2.2
   NADH(2-) + 2 a ferrihemoglobin ⇌ 2 a ferrohemoglobin + NAD(+)  (intracellular)
   Genes: MetaCyc_HS00849_MONOMER or MetaCyc_HS08391_MONOMER or MetaCyc_HS09388_MONOMER or MetaCyc_HS02015_MONOMER

110. MNXR21502_i, EC 1.1.1.-
   H(+) + NADH(2-) + 3-dehydrocholate ⇌ cholate + NAD(+)  (intracellular)
   Genes: MetaCyc_HS01113_MONOMER or MetaCyc_HS07754_MONOMER

111. MNXR22552_i, EC 1.1.1.-
   NADH(2-) + CO(2) + D-ribulose 5-phosphate(2-) ⇌ 6-phosphonatooxy-D-gluconate + NAD(+)  (intracellular)

112. MNXR61938_i, EC 6.5.1.2
   DNA + NAD(+) + (deoxynucleotides)(m) ⇌ AMP + beta-nicotinamide D-ribonucleotide + (deoxynucleotides)(m)  (intracellular)
   Genes: MetaCyc_HS10794_MONOMER or MetaCyc_HS02747_MONOMER or MetaCyc_HS00130_MONOMER

113. MNXR61937_i, EC 6.5.1.1
   diphosphate(3-) + AMP + deoxyribonucleotide ⇌ deoxyribonucleotide + ATP + (deoxynucleotides)(m)  (intracellular)
   Genes: MetaCyc_HS02747_MONOMER or MetaCyc_HS00130_MONOMER or MetaCyc_HS10794_MONOMER

114. MNXR23378_i, EC 1.8.1.4
   H(+) + NADH(2-) + a [glycine-cleavage complex H protein] N6-lipoyl-L-lysine ⇌ a [glycine-cleavage complex H protein] N6-dihydrolipoyl-L-lysine + NAD(+)  (intracellular)
   Genes: MetaCyc_HS01727_MONOMER

115. MNXR20390_i, EC 2.1.2.10
   a [glycine-cleavage complex H protein] N6-aminomethyldihydrolipoyl-L-lysine + (6S)-5,6,7,8-tetrahydrofolate ⇌ a [glycine-cleavage complex H protein] N6-dihydrolipoyl-L-lysine + NH4(+) + (6R)-5,10-methylenetetrahydrofolate  (intracellular)
   Genes: MetaCyc_HS09084_MONOMER or MetaCyc_HS07223_MONOMER

116. R09093
   (6R)-5,10-methylenetetrahydrofolate + H2O ⇌ formaldehyde + (6S)-5,6,7,8-tetrahydrofolate  (intracellular)
   KEGG R09093

117. methanol:hydrogen-peroxide oxidoreductase, EC 1.11.1.21, 1.11.1.6, 1.11.1.7
   2 H2O + formaldehyde ⇌ methanol + hydrogen peroxide  (intracellular)
   Genes: CAT or PRDX6
   KEGG R00602

118. MNXR62209_i, EC 3.1.1.1
   H2O + methyl (-)-jasmonate ⇌ H(+) + methanol + jasmonate  (intracellular)
   Genes: MetaCyc_HS10575_MONOMER or MetaCyc_HS10578_MONOMER or MetaCyc_HS11616_MONOMER or MetaCyc_HS10576_MONOMER or MetaCyc_HS08398_MONOMER

119. MNXR21002_i, EC 3.1.1.1
   H(+) + methanol + indole-3-acetate ⇌ methyl indole-3-acetate + H2O  (intracellular)
   Genes: MetaCyc_HS08398_MONOMER or MetaCyc_HS10575_MONOMER or MetaCyc_HS10578_MONOMER or MetaCyc_HS11616_MONOMER

120. MNXR22067_i, EC 3.1.1.89
   2 H(+) + a [phosphatase 2A protein]-L-leucine + methanol ⇌ a [phosphatase 2A protein]-L-leucine methyl ester + H2O  (intracellular)
   Genes: MetaCyc_MONOMER_16514